P.put_malonate (SBGlab/introduccion_a_FLYCOP): Cell Envelope Biosynthesis, LPS Biosynthesis
Organism: Pseudomonas putida KT2440
14 reactions and 7 genes.
The model file names no subsystems; reactions are grouped by the subsystem or pathway that their identifiers have in BiGG, VMH, KEGG or MetaCyc, so a group may be only a fragment of its pathway.

1. Galactosyltransferase  LPS core synthesis   galactosyl  1 3Hep1  heptosyl  1 3  heptosyl  1 5  kdo2 lipidA
   Heptosyl heptosyl kdo2 lipidA from pseudomonas + UDPgalactose → Galactosyl heptosyl heptosyl kdo2 lipidA + H+ + UDP  (cytosol)
   Genes: PP_0343

2. Glucosyltransferase  LPS core synthesis   glycosyl  1  4  galactosyl  1 3Hep1  heptosyl  1 3  heptosyl  1 5  kdo2 lipidA
   Galactosyl heptosyl heptosyl kdo2 lipidA + UDPglucose → Glucosyl 1 4 galactosyl 1 3 heptosyl 1 3 heptosyl 1 5 kdo2 lipidA + H+ + UDP  (cytosol)
   Genes: PP_4943

3. LPS heptose kinase I  P putida LPS core synthesis
   ATP + Heptosyl heptosyl kdo2 lipidA from pseudomonas → ADP + H+ + Heptosyl 1 3 phospho 4 heptosyl 1 5 kdo2 lipidA  (cytosol)
   Genes: PP_0344

4. LPS heptose kinase II  Pputida LPS core synthesis
   ATP + Heptosyl 1 3 phospho 4 heptosyl 1 5 kdo2 lipidA → ADP + H+ + Heptosyl 1 3 biphospho 2 4 heptosyl 1 5 kdo2 lipidA  (cytosol)
   Genes: PP_0346 or PP_0345

5. Phosphoethanolamine transferase  c C161
   Heptosyl 1 3 biphospho 2 4 heptosyl 1 5 kdo2 lipidA + Phosphatidylethanolamine (dihexadec-9enoyl, n-C16:1) → 1,2-Diacyl-sn-glycerol (dihexadec-9-enoyl, n-C16:1) + Heptosyl 1 3 ethanolaminephosphate 2 phospho 4 heptosyl 1 5 kdo2 lipidA  (cytosol)

6. LPS heptose kinase III  Pputida LPS core synthesis
   ATP + Heptosyl 1 3 ethanolaminephosphate 2 phospho 4 heptosyl 1 5 kdo2 lipidA → ADP + H+ + Phospho 6 heptosyl 1 3 ethanolaminephosphate 2 phospho 4 heptosyl 1 5 kdo2 lipidA  (cytosol)
   Genes: PP_0345 or PP_0346

7. LPS heptose carbamoyltransferase  LPS core P putida synthesis
   Carbamoyl phosphate + Phospho 6 heptosyl 1 3 ethanolaminephosphate 2 phospho 4 heptosyl 1 5 kdo2 lipidA → H+ + Carbamyl 7 phospho 6 heptosyl 1 3 ethanolaminephosphate 2 phospho 4 heptosyl 1 5 kdo2 lipidA + Phosphate  (cytosol)
   Genes: PP_4944

8. Galactosyltransferase  LPS core synthesis   galactosyl  1 3Hep1  heptosyl  1 3  heptosyl  1 5  kdo2 lipidA
   Carbamyl 7 phospho 6 heptosyl 1 3 ethanolaminephosphate 2 phospho 4 heptosyl 1 5 kdo2 lipidA + UDPgalactose → Galactosyl 1 3 LPS inner core kt + H+ + UDP  (cytosol)
   Genes: PP_0343

9. Glucosyltransferase  LPS core synthesis   glycosyl  1  4  galactosyl  1 3Hep1  heptosyl  1 3  heptosyl  1 5  kdo2 lipidA
   Galactosyl 1 3 LPS inner core kt + UDPglucose → Glucosyl 1 4 galactosyl 1 3 LPS iner core kt + H+ + UDP  (cytosol)
   Genes: PP_4943

10. LPS alanyltransferase  LPS core Pputida synthesis
   L-Alanyl-tRNA(Ala) + Glucosyl 1 4 galactosyl 1 3 LPS iner core kt → Glucosyl 1 4 alanyl 2 galactosyl 1 3Hep1 heptosyl 1 3 heptosyl 1 5 kdo2 lipidA + TRNA(Ala)  (cytosol)

11. Glycosyltransferase III  LPS core synthesis   glucosyl  1  3 glucosyl  1  4  alanyl   2  galactosyl  1 3Hep1  heptosyl  1 3  heptosyl  1 5  kdo2 lipidA
   Glucosyl 1 4 alanyl 2 galactosyl 1 3Hep1 heptosyl 1 3 heptosyl 1 5 kdo2 lipidA + UDPglucose → Glucosyl 1 3 glucosyl 1 4 alanyl 2 galactosyl 1 3Hep1 heptosyl 1 3 heptosyl 1 5 kdo2 lipidA + H+ + UDP  (cytosol)

12. Glycosyltransferase IV  LPS core synthesis   glucosyl  1  6  glucosyl  1  3 glucosyl  1  4  alanyl   2  galactosyl  1 3Hep1  heptosyl  1 3  heptosyl  1 5  kdo2 lipidA
   Glucosyl 1 3 glucosyl 1 4 alanyl 2 galactosyl 1 3Hep1 heptosyl 1 3 heptosyl 1 5 kdo2 lipidA + UDPglucose → H+ + Lipopolysaccharide core Pputida + UDP  (cytosol)

13. Core oligosaccharide lipid A transport via ABC system  periplasm
   ATP [cytosol] + H2O [cytosol] + Lipopolysaccharide core Pputida [cytosol] → ADP [cytosol] + H+ [cytosol] + Lipopolysaccharide core Pputida [periplasm] + Phosphate [cytosol]
   Genes: PP_4935

14. Phosphoethanolamine transferase  c C181
   Heptosyl 1 3 biphospho 2 4 heptosyl 1 5 kdo2 lipidA + Phosphatidylethanolamine (dioctadec-11-enoyl, n-C18:1) → 1,2-Diacyl-sn-glycerol (dioctadec-11-enoyl, n-C18:1) + Heptosyl 1 3 ethanolaminephosphate 2 phospho 4 heptosyl 1 5 kdo2 lipidA  (cytosol)

Genes: PP_0343, PP_4943, PP_4944, PP_0344, PP_0346, PP_0345, PP_4935